Cardiolipin Biosynthesis CL(16:1(9Z)/18:4(6Z,9Z,12Z,15Z)/20:3(11Z,14Z,17Z)/20:5(5Z,8Z,11Z,14Z,17Z)) (PW212210)

Organism: Homo sapiens
Category: Metabolic

Summary:
Cardiolipin (CL) is an important component of the inner mitochondrial membrane where it constitutes about 20% of the total lipid composition. It is essential for the optimal function of numerous enzymes that are involved in mitochondrial energy metabolism (Wikipedia). Cardiolipin biosynthesis occurs mainly in the mitochondria, but there also exists an alternative synthesis route for CDP-diacylglycerol that takes place in the endoplasmic reticulum. This second route may supplement this pathway. All membrane-localized enzymes are coloured dark green in the image. First, dihydroxyacetone phosphate (or glycerone phosphate) from glycolysis is used by the cytosolic enzyme glycerol-3-phosphate dehydrogenase [NAD(+)] to synthesize sn-glycerol 3-phosphate. Second, the mitochondrial outer membrane enzyme glycerol-3-phosphate acyltransferase esterifies an acyl-group to the sn-1 position of sn-glycerol 3-phosphate to form 1-acyl-sn-glycerol 3-phosphate (lysophosphatidic acid or LPA). Third, the enzyme 1-acyl-sn-glycerol-3-phosphate acyltransferase converts LPA into phosphatidic acid (PA or 1,2-diacyl-sn-glycerol 3-phosphate) by esterifying an acyl-group to the sn-2 position of the glycerol backbone. PA is then transferred to the inner mitochondrial membrane to continue cardiolipin synthesis. Fourth, magnesium-dependent phosphatidate cytidylyltransferase catalyzes the conversion of PA into CDP-diacylglycerol. Fifth, CDP-diacylglycerol--glycerol-3-phosphate 3-phosphatidyltransferase synthesizes phosphatidylglycerophosphate (PGP). Sixth, phosphatidylglycerophosphatase and protein-tyrosine phosphatase dephosphorylates PGP to form phosphatidylglycerol (PG). Last, cardiolipin synthase catalyzes the synthesis of cardiolipin by transferring a phosphatidyl group from a second CDP-diacylglycerol to PG. It requires a divalent metal cation cofactor.

Proteins:
Glycerol-3-phosphate dehydrogenase [NAD(+)], cytoplasmic (GPD1, P21695); 1-Acyl-sn-glycerol-3-phosphate acyltransferase epsilon (AGPAT5, Q9NUQ2); Phosphatidate cytidylyltransferase 2 (CDS2, O95674); CDP-diacylglycerol--glycerol-3-phosphate 3-phosphatidyltransferase, mitochondrial (PGS1, Q32NB8); Phosphatidylglycerophosphatase and protein-tyrosine phosphatase 1 (PTPMT1, Q8WUK0); Cardiolipin synthase (CRLS1, Q9UJA2); Glycerol-3-phosphate acyltransferase

Genes in the diagram:
GPAM

Metabolites:
Coenzyme A; Cytidine monophosphate; Cytidine triphosphate; Dihydroxyacetone phosphate; Glycerol 3-phosphate; Hydrogen Ion; LysoPA(16:1(9Z)/0:0); NAD; NADH; PA(16:1(9Z)/18:4(6Z,9Z,12Z,15Z)); PG(16:0/16:0); Phosphate; Pyrophosphate; Stearidonoyl-CoA; Water

Reactions among these elements:
1. Dihydroxyacetone phosphate + NADH => Glycerol 3-phosphate + NAD; enzyme: Glycerol-3-phosphate dehydrogenase [NAD(+)], cytoplasmic (GPD1)
2. LysoPA(16:1(9Z)/0:0) + Stearidonoyl-CoA => Coenzyme A + PA(16:1(9Z)/18:4(6Z,9Z,12Z,15Z)); enzyme: 1-Acyl-sn-glycerol-3-phosphate acyltransferase epsilon

References:
PMID 16678169, PMID 21173190, PMID 22409430, PMID 18238778